85963.7 (emmamglass/PATHGENN): Propanoate metabolism
Organism: Helicobacter pylori J99
7 reactions and 8 genes.
The model file names no subsystems; reactions are grouped by the subsystem or pathway that their identifiers have in BiGG, VMH, KEGG or MetaCyc, so a group may be only a fragment of its pathway.
Gene identifiers with a prefix, such as hpj:jhp_1038, appear to be sequence matches in KEGG and can belong to other species.

- 2-Oxobutyrate + CoA + 2 Oxidizedferredoxin ⇌ Propionyl-CoA + CO2 + H+ + 2 Reducedferredoxin in the cytosol. 2-oxobutanoate:ferredoxin 2-oxidoreductase (CoA-propanoylating) (EC 1.2.7.1, 1.2.7.2), encoded by hpj:jhp_1038 or hpj:jhp_1037 or hpy:HP1109 or hpj:jhp_1035.
- CoA + Propionyladenylate ⇌ AMP + H+ + Propionyl-CoA in the cytosol. Propionyladenylate:Coa Propionyltransferase (EC 6.2.1.1, 6.2.1.17), encoded by lok:Loa_02491.
- Phosphate + Propionyl-CoA ⇌ Propionyl phosphate + CoA in the cytosol. PTAALT-RXN (EC 2.3.1.-, 2.3.1.222, 2.3.1.8), encoded by hpj:jhp_0841.
- ATP + Propionate ⇌ ADP + Propionyl phosphate in the cytosol. ATP:propanoate phosphotransferase (EC 2.7.2.1, 2.7.2.15), encoded by hpj:jhp_0840.
- Propionate + ATP → Propionyladenylate + PPi in the cytosol. ATP:propanoate adenyltransferase (EC 6.2.1.1, 6.2.1.17), encoded by lok:Loa_02491.
- cis-2-Methylaconitate + H2O ⇌ Methylisocitrate in the cytosol. 2-Methylisocitrate Dehydratase (EC 4.2.1.99), encoded by hpj:jhp_0716.
- Acetate + Acetoacetyl-CoA → Acetyl-CoA + Acetoacetate in the cytosol. Acetoacetyl-CoA:acetate CoA-transferase (EC 2.8.3.-, 2.8.3.8), no gene assigned.